blankName (saracardoso/Metabolic_Models): Transport reactions (part 10 of 22)
Organism: Homo sapiens
4034 reactions and 586 genes.

1438. Transport of L-2-Aminoadipate (MAR09832)
   L-2-aminoadipate [extracellular] <=> L-2-aminoadipate [cytosol]

1439. MAR05442
   ATP [cytosol] + GSH [cytosol] + H2O [cytosol] => ADP [cytosol] + GSH [extracellular] + H+ [cytosol] + Pi [cytosol]
   Genes: ABCC5 Closed in the default model.

1440. MAR06231
   GSH [cytosol] + HCO3- [cytosol] + prostaglandin D2 [extracellular] => GSH [extracellular] + HCO3- [extracellular] + prostaglandin D2 [cytosol]
   Genes: SLCO2A1
   Evidence: PMID 11076394, 11076396, 14579113 Closed in the default model.

1441. MAR06236
   GSH [cytosol] + HCO3- [cytosol] + prostaglandin F2alpha [extracellular] => GSH [extracellular] + HCO3- [extracellular] + prostaglandin F2alpha [cytosol]
   Genes: SLCO2A1
   Evidence: PMID 11076394, 11076396, 14579113 Closed in the default model.

1442. MAR04940
   GSH [cytosol] + Pi [mitochondria] => GSH [mitochondria] + Pi [cytosol]
   Genes: SLC25A10
   Evidence: PMID 15845418, 16600197, 9639574 Closed in the default model.

1443. MAR09014
   GSH [cytosol] => GSH [peroxisome]

1444. MAR01035
   GSH [cytosol] <=> GSH [endoplasmic reticulum]

1445. Utilized Transport (MAR02382), EC 1.8.1.9
   GSH [cytosol] => GSH [extracellular]
   Evidence: PMID 15845416 Closed in the default model.

1446. MAR08660
   cholate [extracellular] + 2 Na+ [extracellular] => cholate [cytosol] + 2 Na+ [cytosol]
   Genes: SLC10A1 or SLC10A2 Closed in the default model.

1447. MAR01666, EC 6.2.1.7
   cholate [mitochondria] => cholate [cytosol]
   Genes: SLC27A5 or SLC27A2
   Evidence: PMID 12543708

1448. MAR01679
   5beta-cholestane-3alpha,7alpha-diol [cytosol] => 5beta-cholestane-3alpha,7alpha-diol [mitochondria]
   Evidence: PMID 12543708 Closed in the default model.

1449. MAR01694, EC 2.3.1.176, 2.3.1.16
   3alpha,7alpha-dihydroxy-5beta-cholestanate [cytosol] <=> 3alpha,7alpha-dihydroxy-5beta-cholestanate [mitochondria]
   Genes: ACAA1 or HADHB or MYO5B or ACAA2
   Evidence: PMID 12543708

1450. Lipid, Flip-Flop Intracellular Transport (MAR00221), EC 4.1.1.34
   3alpha,7alpha-dihydroxy-5beta-cholestanate [mitochondria] => 3alpha,7alpha-dihydroxy-5beta-cholestanate [peroxisome]
   Evidence: PMID 12840657 Closed in the default model.

1451. MAR01695
   3alpha,7alpha-dihydroxy-5beta-cholestanate [cytosol] => 3alpha,7alpha-dihydroxy-5beta-cholestanate [endoplasmic reticulum]
   Evidence: PMID 12543708 Closed in the default model.

1452. MAR01696
   3alpha,7alpha-dihydroxy-5beta-cholestanate [cytosol] + ATP [cytosol] + H2O [cytosol] => 3alpha,7alpha-dihydroxy-5beta-cholestanate [peroxisome] + ADP [cytosol] + H+ [cytosol] + Pi [cytosol]
   Genes: ABCD3
   Evidence: PMID 17173541

1453. MAR01701
   25(R)DHCA-CoA [cytosol] <=> 25(R)DHCA-CoA [peroxisome]
   Evidence: PMID 12543708

1454. MAR01702
   25(R)DHCA-CoA [endoplasmic reticulum] + 2 ATP [endoplasmic reticulum] + 2 H2O [endoplasmic reticulum] => 25(R)DHCA-CoA [peroxisome] + 2 ADP [endoplasmic reticulum] + 2 H+ [endoplasmic reticulum] + 2 Pi [endoplasmic reticulum]
   Evidence: PMID 12543708, 17034878 Closed in the default model.

1455. MAR01717
   chenodeoxycholoyl-CoA [cytosol] <=> chenodeoxycholoyl-CoA [peroxisome]
   Evidence: PMID 10884298, 6469982

1456. MAR01725
   chenodeoxycholoyl-CoA [cytosol] => chenodeoxycholoyl-CoA [endoplasmic reticulum]
   Evidence: PMID 10884298, 6469982 Closed in the default model.

1457. MAR01744
   5beta-cholestan-3alpha,7alpha,12alpha,24(S)-tetrol [cytosol] => 5beta-cholestan-3alpha,7alpha,12alpha,24(S)-tetrol [mitochondria]
   Evidence: PMID 12543708 Closed in the default model.

1458. MAR01745
   5beta-cholestan-3alpha,7alpha,24(S)-triol [cytosol] => 5beta-cholestan-3alpha,7alpha,24(S)-triol [mitochondria]
   Evidence: PMID 12543708 Closed in the default model.

1459. MAR01752
   tetraHCA [mitochondria] => tetraHCA [cytosol]
   Evidence: PMID 12543708 Closed in the default model.

1460. MAR01753
   3,7,24THCA [mitochondria] => 3,7,24THCA [cytosol]
   Evidence: PMID 12543708 Closed in the default model.

1461. MAR01758
   25(R)TetraHCA-CoA [cytosol] => 25(R)TetraHCA-CoA [peroxisome]
   Evidence: PMID 12543708 Closed in the default model.

1462. MAR01759
   3,7,24THCA-CoA [cytosol] => 3,7,24THCA-CoA [peroxisome]
   Evidence: PMID 12543708 Closed in the default model.

1463. MAR01764
   27-hydroxycholesterol [cytosol] => 27-hydroxycholesterol [mitochondria] Closed in the default model.

1464. MAR01772
   5beta-cholestane-3alpha,7alpha,12alpha,26-tetrol [cytosol] => 5beta-cholestane-3alpha,7alpha,12alpha,26-tetrol [mitochondria]
   Evidence: PMID 12543708 Closed in the default model.

1465. MAR01774
   5beta-cholestane-3alpha,7alpha,26-triol [cytosol] => 5beta-cholestane-3alpha,7alpha,26-triol [mitochondria]
   Evidence: PMID 12543708 Closed in the default model.

1466. MAR01854
   chenodiol [cytosol] => chenodiol [endoplasmic reticulum]
   Evidence: PMID 15975683 Closed in the default model.

1467. MAR01857
   2 ATP [peroxisome] + 2 H2O [peroxisome] + taurocholate [peroxisome] => 2 ADP [peroxisome] + 2 H+ [peroxisome] + 2 Pi [peroxisome] + taurocholate [extracellular]
   Evidence: PMID 12663868, 14716480, 15209530, 15297262, 1599411, 17416343, 9068608

1468. MAR01855
   Na+ [extracellular] + taurocholate [extracellular] => Na+ [cytosol] + taurocholate [cytosol]
   Genes: SLC10A1
   Evidence: PMID 6469982 Closed in the default model.

1469. Bile Acid Intracellular Transport (MAR01731), EC 6.2.1.5
   taurocholate [extracellular] => taurocholate [cytosol] Closed in the default model.

1470. Bile Acid Transport by ABCa8 (MAR09906)
   ATP [cytosol] + H2O [cytosol] + taurocholate [extracellular] => ADP [cytosol] + H+ [cytosol] + Pi [cytosol] + taurocholate [cytosol]
   Genes: ABCA8 Closed in the default model.

1471. MAR01861
   2 ATP [peroxisome] + 2 H2O [peroxisome] + taurochenodeoxycholate [peroxisome] => 2 ADP [peroxisome] + 2 H+ [peroxisome] + 2 Pi [peroxisome] + taurochenodeoxycholate [extracellular]
   Evidence: PMID 15297262, 17416343 Closed in the default model.

1472. Bile Acid Intracellular Transport (MAR01733), EC 4.2.1.17
   taurochenodeoxycholate [extracellular] => taurochenodeoxycholate [cytosol] Closed in the default model.

1473. MAR04271, EC 1.6.1.1, 1.6.1.2
   NADH [mitochondria] + NADP+ [mitochondria] + H+ [inner mitochondria] => H+ [mitochondria] + NAD+ [mitochondria] + NADPH [mitochondria]
   Genes: NNT
   Evidence: PMID 10216162, 12223207

1474. MAR00004
   1-acylglycerol-chylomicron pool [extracellular] => 1-acylglycerol-chylomicron pool [cytosol] Closed in the default model.

1475. MAR00015
   NEFA blood pool in => 0.0048 (10Z)-heptadecenoic acid + 0.0016 (11Z,14Z)-eicosadienoic acid + 0.0016 (11Z,14Z,17Z)-eicosatrienoic acid + 0.0001 (13Z)-eicosenoic acid + 0.0001 (13Z)-octadecenoic acid + 0.0001 (13Z,16Z)-docosadienoic acid + 0.0001 (4Z,7Z,10Z,13Z,16Z)-DPA + 0.0001 (6Z,9Z)-octadecadienoic acid + 0.0001 (6Z,9Z,12Z,15Z,18Z)-TPA + 0.0001 (6Z,9Z,12Z,15Z,18Z,21Z)-THA + 0.0001 (7Z)-octadecenoic acid + 0.0001 (7Z)-tetradecenoic acid + 0.0001 (9E)-tetradecenoic acid + 0.0001 (9Z,12Z,15Z,18Z)-TTA + 0.0001 (9Z,12Z,15Z,18Z,21Z)-TPA + 0.0001 10,13,16,19-docosatetraenoic acid + 0.0001 10,13,16-docosatriynoic acid + 0.0001 12,15,18,21-tetracosatetraenoic acid + 0.0001 13,16,19-docosatrienoic acid + 0.0001 7-palmitoleic acid + 0.0001 8,11-eicosadienoic acid + 0.0001 9-eicosenoic acid + 0.0001 9-heptadecylenic acid + 0.0017 adrenic acid + 0.0137 arachidonate + 0.0007 behenic acid + 0.0005 cerotic acid + 0.0001 cis-cetoleic acid + 0.0002 cis-erucic acid + 0.0001 cis-gondoic acid + 0.0001 cis-vaccenic acid + 0.0046 DHA + 0.0025 dihomo-gamma-linolenate + 0.0019 DPA + 0.0011 eicosanoate + 0.0001 elaidate + 0.002 EPA + 0.0048 gamma-linolenate + 0.0001 henicosanoic acid + 0.0034 lauric acid + 0.0012 lignocerate + 0.071 linoleate + 0.0005 linolenate + 0.0056 margaric acid + 0.0005 mead acid + 0.0283 myristic acid + 0.0003 nervonic acid + 0.0001 nonadecylic acid + 0.3746 oleate + 0.0001 omega-3-arachidonic acid + 0.2949 palmitate + 0.0686 palmitolate + 0.003 pentadecylic acid + 0.0001 physeteric acid + 0.1031 stearate + 0.0001 stearidonic acid + 0.0002 tricosanoic acid + 0.0001 tridecylic acid + 0.0001 ximenic acid  (extracellular) Closed in the default model.

1476. MAR00240
   (10Z)-heptadecenoic acid [extracellular] => (10Z)-heptadecenoic acid [cytosol]
   Genes: SLC27A6 or FABP3 or SLC27A1 or CD36 or SLC27A3 or FABP2 or FABP1 or FABP7 or FABP5 or SLC27A4 or FABP6 or FABP4 or FABP12 or FABP9

1477. MAR00243
   (10Z)-heptadecenoic acid [cytosol] + ATP [cytosol] + H2O [cytosol] => (10Z)-heptadecenoic acid [extracellular] + ADP [cytosol] + H+ [cytosol] + Pi [cytosol]
   Genes: ABCA1 Closed in the default model.

1478. MAR00428
   (11Z,14Z)-eicosadienoic acid [extracellular] => (11Z,14Z)-eicosadienoic acid [cytosol]
   Genes: SLC27A6 or FABP3 or SLC27A1 or CD36 or SLC27A3 or FABP2 or FABP1 or FABP7 or FABP5 or SLC27A4 or FABP6 or FABP4 or FABP12 or FABP9

1479. MAR00431
   (11Z,14Z)-eicosadienoic acid [cytosol] + ATP [cytosol] + H2O [cytosol] => (11Z,14Z)-eicosadienoic acid [extracellular] + ADP [cytosol] + H+ [cytosol] + Pi [cytosol]
   Genes: ABCA1 Closed in the default model.

1480. MAR00380
   (11Z,14Z,17Z)-eicosatrienoic acid [extracellular] => (11Z,14Z,17Z)-eicosatrienoic acid [cytosol]
   Genes: SLC27A6 or FABP3 or SLC27A1 or CD36 or SLC27A3 or FABP2 or FABP1 or FABP7 or FABP5 or SLC27A4 or FABP6 or FABP4 or FABP12 or FABP9

1481. MAR00383
   (11Z,14Z,17Z)-eicosatrienoic acid [cytosol] + ATP [cytosol] + H2O [cytosol] => (11Z,14Z,17Z)-eicosatrienoic acid [extracellular] + ADP [cytosol] + H+ [cytosol] + Pi [cytosol]
   Genes: ABCA1 Closed in the default model.

1482. MAR00288
   (13Z)-eicosenoic acid [extracellular] => (13Z)-eicosenoic acid [cytosol]
   Genes: SLC27A6 or FABP3 or SLC27A1 or CD36 or SLC27A3 or FABP2 or FABP1 or FABP7 or FABP5 or SLC27A4 or FABP6 or FABP4 or FABP12 or FABP9

1483. MAR00291
   (13Z)-eicosenoic acid [cytosol] + ATP [cytosol] + H2O [cytosol] => (13Z)-eicosenoic acid [extracellular] + ADP [cytosol] + H+ [cytosol] + Pi [cytosol]
   Genes: ABCA1 Closed in the default model.

1484. MAR00254
   (13Z)-octadecenoic acid [extracellular] => (13Z)-octadecenoic acid [cytosol]
   Genes: SLC27A6 or FABP3 or SLC27A1 or CD36 or SLC27A3 or FABP2 or FABP1 or FABP7 or FABP5 or SLC27A4 or FABP6 or FABP4 or FABP12 or FABP9 Closed in the default model.

1485. MAR00257
   (13Z)-octadecenoic acid [cytosol] + ATP [cytosol] + H2O [cytosol] => (13Z)-octadecenoic acid [extracellular] + ADP [cytosol] + H+ [cytosol] + Pi [cytosol]
   Genes: ABCA1

1486. MAR00432
   (13Z,16Z)-docosadienoic acid [extracellular] => (13Z,16Z)-docosadienoic acid [cytosol]
   Genes: SLC27A6 or FABP3 or SLC27A1 or CD36 or SLC27A3 or FABP2 or FABP1 or FABP7 or FABP5 or SLC27A4 or FABP6 or FABP4 or FABP12 or FABP9 Closed in the default model.

1487. MAR00435
   (13Z,16Z)-docosadienoic acid [cytosol] + ATP [cytosol] + H2O [cytosol] => (13Z,16Z)-docosadienoic acid [extracellular] + ADP [cytosol] + H+ [cytosol] + Pi [cytosol]
   Genes: ABCA1

1488. MAR00424
   (4Z,7Z,10Z,13Z,16Z)-DPA [extracellular] => (4Z,7Z,10Z,13Z,16Z)-DPA [cytosol]
   Genes: SLC27A6 or FABP3 or SLC27A1 or CD36 or SLC27A3 or FABP2 or FABP1 or FABP7 or FABP5 or SLC27A4 or FABP6 or FABP4 or FABP12 or FABP9 Closed in the default model.

1489. MAR00427
   (4Z,7Z,10Z,13Z,16Z)-DPA [cytosol] + ATP [cytosol] + H2O [cytosol] => (4Z,7Z,10Z,13Z,16Z)-DPA [extracellular] + ADP [cytosol] + H+ [cytosol] + Pi [cytosol]
   Genes: ABCA1 Closed in the default model.

1490. MAR00274
   (6Z,9Z)-octadecadienoic acid [extracellular] => (6Z,9Z)-octadecadienoic acid [cytosol]
   Genes: SLC27A6 or FABP3 or SLC27A1 or CD36 or SLC27A3 or FABP2 or FABP1 or FABP7 or FABP5 or SLC27A4 or FABP6 or FABP4 or FABP12 or FABP9 Closed in the default model.

1491. MAR00277
   (6Z,9Z)-octadecadienoic acid [cytosol] + ATP [cytosol] + H2O [cytosol] => (6Z,9Z)-octadecadienoic acid [extracellular] + ADP [cytosol] + H+ [cytosol] + Pi [cytosol]
   Genes: ABCA1 Closed in the default model.

1492. MAR00420
   (6Z,9Z,12Z,15Z,18Z)-TPA [extracellular] => (6Z,9Z,12Z,15Z,18Z)-TPA [cytosol]
   Genes: SLC27A6 or FABP3 or SLC27A1 or CD36 or SLC27A3 or FABP2 or FABP1 or FABP7 or FABP5 or SLC27A4 or FABP6 or FABP4 or FABP12 or FABP9

1493. MAR00423
   (6Z,9Z,12Z,15Z,18Z)-TPA [cytosol] + ATP [cytosol] + H2O [cytosol] => (6Z,9Z,12Z,15Z,18Z)-TPA [extracellular] + ADP [cytosol] + H+ [cytosol] + Pi [cytosol]
   Genes: ABCA1 Closed in the default model.

1494. MAR00372
   (6Z,9Z,12Z,15Z,18Z,21Z)-THA [extracellular] => (6Z,9Z,12Z,15Z,18Z,21Z)-THA [cytosol]
   Genes: SLC27A6 or FABP3 or SLC27A1 or CD36 or SLC27A3 or FABP2 or FABP1 or FABP7 or FABP5 or SLC27A4 or FABP6 or FABP4 or FABP12 or FABP9 Closed in the default model.

1495. MAR00375
   (6Z,9Z,12Z,15Z,18Z,21Z)-THA [cytosol] + ATP [cytosol] + H2O [cytosol] => (6Z,9Z,12Z,15Z,18Z,21Z)-THA [extracellular] + ADP [cytosol] + H+ [cytosol] + Pi [cytosol]
   Genes: ABCA1 Closed in the default model.

1496. MAR00270
   (7Z)-octadecenoic acid [extracellular] => (7Z)-octadecenoic acid [cytosol]
   Genes: SLC27A6 or FABP3 or SLC27A1 or CD36 or SLC27A3 or FABP2 or FABP1 or FABP7 or FABP5 or SLC27A4 or FABP6 or FABP4 or FABP12 or FABP9 Closed in the default model.

1497. MAR00273
   (7Z)-octadecenoic acid [cytosol] + ATP [cytosol] + H2O [cytosol] => (7Z)-octadecenoic acid [extracellular] + ADP [cytosol] + H+ [cytosol] + Pi [cytosol]
   Genes: ABCA1 Closed in the default model.

1498. MAR00203
   (7Z)-tetradecenoic acid [extracellular] => (7Z)-tetradecenoic acid [cytosol]
   Genes: SLC27A6 or FABP3 or SLC27A1 or CD36 or SLC27A3 or FABP2 or FABP1 or FABP7 or FABP5 or SLC27A4 or FABP6 or FABP4 or FABP12 or FABP9 Closed in the default model.

1499. MAR00207
   (7Z)-tetradecenoic acid [cytosol] + ATP [cytosol] + H2O [cytosol] => (7Z)-tetradecenoic acid [extracellular] + ADP [cytosol] + H+ [cytosol] + Pi [cytosol]
   Genes: ABCA1 Closed in the default model.

1500. MAR00199
   (9E)-tetradecenoic acid [extracellular] => (9E)-tetradecenoic acid [cytosol]
   Genes: SLC27A6 or FABP3 or SLC27A1 or CD36 or SLC27A3 or FABP2 or FABP1 or FABP7 or FABP5 or SLC27A4 or FABP6 or FABP4 or FABP12 or FABP9 Closed in the default model.

1501. MAR00202
   (9E)-tetradecenoic acid [cytosol] + ATP [cytosol] + H2O [cytosol] => (9E)-tetradecenoic acid [extracellular] + ADP [cytosol] + H+ [cytosol] + Pi [cytosol]
   Genes: ABCA1 Closed in the default model.

1502. MAR00416
   (9Z,12Z,15Z,18Z)-TTA [extracellular] => (9Z,12Z,15Z,18Z)-TTA [cytosol]
   Genes: SLC27A6 or FABP3 or SLC27A1 or CD36 or SLC27A3 or FABP2 or FABP1 or FABP7 or FABP5 or SLC27A4 or FABP6 or FABP4 or FABP12 or FABP9 Closed in the default model.

1503. MAR00419
   (9Z,12Z,15Z,18Z)-TTA [cytosol] + ATP [cytosol] + H2O [cytosol] => (9Z,12Z,15Z,18Z)-TTA [extracellular] + ADP [cytosol] + H+ [cytosol] + Pi [cytosol]
   Genes: ABCA1 Closed in the default model.

1504. MAR00368
   (9Z,12Z,15Z,18Z,21Z)-TPA [extracellular] => (9Z,12Z,15Z,18Z,21Z)-TPA [cytosol]
   Genes: SLC27A6 or FABP3 or SLC27A1 or CD36 or SLC27A3 or FABP2 or FABP1 or FABP7 or FABP5 or SLC27A4 or FABP6 or FABP4 or FABP12 or FABP9

1505. MAR00371
   (9Z,12Z,15Z,18Z,21Z)-TPA [cytosol] + ATP [cytosol] + H2O [cytosol] => (9Z,12Z,15Z,18Z,21Z)-TPA [extracellular] + ADP [cytosol] + H+ [cytosol] + Pi [cytosol]
   Genes: ABCA1 Closed in the default model.

1506. MAR00388
   10,13,16,19-docosatetraenoic acid [extracellular] => 10,13,16,19-docosatetraenoic acid [cytosol]
   Genes: SLC27A6 or FABP3 or SLC27A1 or CD36 or SLC27A3 or FABP2 or FABP1 or FABP7 or FABP5 or SLC27A4 or FABP6 or FABP4 or FABP12 or FABP9

1507. MAR00391
   10,13,16,19-docosatetraenoic acid [cytosol] + ATP [cytosol] + H2O [cytosol] => 10,13,16,19-docosatetraenoic acid [extracellular] + ADP [cytosol] + H+ [cytosol] + Pi [cytosol]
   Genes: ABCA1 Closed in the default model.

1508. MAR00436
   10,13,16-docosatriynoic acid [extracellular] => 10,13,16-docosatriynoic acid [cytosol]
   Genes: SLC27A6 or FABP3 or SLC27A1 or CD36 or SLC27A3 or FABP2 or FABP1 or FABP7 or FABP5 or SLC27A4 or FABP6 or FABP4 or FABP12 or FABP9 Closed in the default model.

1509. MAR00439
   10,13,16-docosatriynoic acid [cytosol] + ATP [cytosol] + H2O [cytosol] => 10,13,16-docosatriynoic acid [extracellular] + ADP [cytosol] + H+ [cytosol] + Pi [cytosol]
   Genes: ABCA1

1510. MAR00392
   12,15,18,21-tetracosatetraenoic acid [extracellular] => 12,15,18,21-tetracosatetraenoic acid [cytosol]
   Genes: SLC27A6 or FABP3 or SLC27A1 or CD36 or SLC27A3 or FABP2 or FABP1 or FABP7 or FABP5 or SLC27A4 or FABP6 or FABP4 or FABP12 or FABP9 Closed in the default model.

1511. MAR00395
   12,15,18,21-tetracosatetraenoic acid [cytosol] + ATP [cytosol] + H2O [cytosol] => 12,15,18,21-tetracosatetraenoic acid [extracellular] + ADP [cytosol] + H+ [cytosol] + Pi [cytosol]
   Genes: ABCA1

1512. MAR00384
   13,16,19-docosatrienoic acid [extracellular] => 13,16,19-docosatrienoic acid [cytosol]
   Genes: SLC27A6 or FABP3 or SLC27A1 or CD36 or SLC27A3 or FABP2 or FABP1 or FABP7 or FABP5 or SLC27A4 or FABP6 or FABP4 or FABP12 or FABP9 Closed in the default model.

1513. MAR00387
   13,16,19-docosatrienoic acid [cytosol] + ATP [cytosol] + H2O [cytosol] => 13,16,19-docosatrienoic acid [extracellular] + ADP [cytosol] + H+ [cytosol] + Pi [cytosol]
   Genes: ABCA1

1514. MAR00232
   7-palmitoleic acid [extracellular] => 7-palmitoleic acid [cytosol]
   Genes: SLC27A6 or FABP3 or SLC27A1 or CD36 or SLC27A3 or FABP2 or FABP1 or FABP7 or FABP5 or SLC27A4 or FABP6 or FABP4 or FABP12 or FABP9 Closed in the default model.

1515. MAR00235
   7-palmitoleic acid [cytosol] + ATP [cytosol] + H2O [cytosol] => 7-palmitoleic acid [extracellular] + ADP [cytosol] + H+ [cytosol] + Pi [cytosol]
   Genes: ABCA1 Closed in the default model.

1516. MAR00300
   8,11-eicosadienoic acid [extracellular] => 8,11-eicosadienoic acid [cytosol]
   Genes: SLC27A6 or FABP3 or SLC27A1 or CD36 or SLC27A3 or FABP2 or FABP1 or FABP7 or FABP5 or SLC27A4 or FABP6 or FABP4 or FABP12 or FABP9 Closed in the default model.

1517. MAR00303
   8,11-eicosadienoic acid [cytosol] + ATP [cytosol] + H2O [cytosol] => 8,11-eicosadienoic acid [extracellular] + ADP [cytosol] + H+ [cytosol] + Pi [cytosol]
   Genes: ABCA1

1518. MAR00296
   9-eicosenoic acid [extracellular] => 9-eicosenoic acid [cytosol]
   Genes: SLC27A6 or FABP3 or SLC27A1 or CD36 or SLC27A3 or FABP2 or FABP1 or FABP7 or FABP5 or SLC27A4 or FABP6 or FABP4 or FABP12 or FABP9

1519. MAR00299
   9-eicosenoic acid [cytosol] + ATP [cytosol] + H2O [cytosol] => 9-eicosenoic acid [extracellular] + ADP [cytosol] + H+ [cytosol] + Pi [cytosol]
   Genes: ABCA1 Closed in the default model.

1520. MAR00244
   9-heptadecylenic acid [extracellular] => 9-heptadecylenic acid [cytosol]
   Genes: SLC27A6 or FABP3 or SLC27A1 or CD36 or SLC27A3 or FABP2 or FABP1 or FABP7 or FABP5 or SLC27A4 or FABP6 or FABP4 or FABP12 or FABP9 Closed in the default model.

1521. MAR00247
   9-heptadecylenic acid [cytosol] + ATP [cytosol] + H2O [cytosol] => 9-heptadecylenic acid [extracellular] + ADP [cytosol] + H+ [cytosol] + Pi [cytosol]
   Genes: ABCA1 Closed in the default model.

1522. MAR00412
   adrenic acid [extracellular] => adrenic acid [cytosol]
   Genes: SLC27A6 or FABP3 or SLC27A1 or CD36 or SLC27A3 or FABP2 or FABP1 or FABP7 or FABP5 or SLC27A4 or FABP6 or FABP4 or FABP12 or FABP9 Closed in the default model.

1523. MAR00415
   adrenic acid [cytosol] + ATP [cytosol] + H2O [cytosol] => ADP [cytosol] + adrenic acid [extracellular] + H+ [cytosol] + Pi [cytosol]
   Genes: ABCA1

1524. MAR08944, EC 6.2.1.-
   adrenic acid [extracellular] + Na+ [extracellular] => adrenic acid [cytosol] + Na+ [cytosol]
   Genes: SLC27A6 or SLC27A1 or SLC27A3 or SLC27A4 Closed in the default model.

1525. MAR00312
   behenic acid [extracellular] => behenic acid [cytosol]
   Genes: SLC27A6 or FABP3 or SLC27A1 or CD36 or SLC27A3 or FABP2 or FABP1 or FABP7 or FABP5 or SLC27A4 or FABP6 or FABP4 or FABP12 or FABP9

1526. MAR00317
   ATP [cytosol] + behenic acid [cytosol] + H2O [cytosol] => ADP [cytosol] + behenic acid [extracellular] + H+ [cytosol] + Pi [cytosol]
   Genes: ABCA1 Closed in the default model.

1527. MAR00340
   cerotic acid [extracellular] => cerotic acid [cytosol]
   Genes: SLC27A6 or FABP3 or SLC27A1 or CD36 or SLC27A3 or FABP2 or FABP1 or FABP7 or FABP5 or SLC27A4 or FABP6 or FABP4 or FABP12 or FABP9

1528. MAR00343
   ATP [cytosol] + cerotic acid [cytosol] + H2O [cytosol] => ADP [cytosol] + cerotic acid [extracellular] + H+ [cytosol] + Pi [cytosol]
   Genes: ABCA1 Closed in the default model.

1529. MAR00322
   cis-cetoleic acid [extracellular] => cis-cetoleic acid [cytosol]
   Genes: SLC27A6 or FABP3 or SLC27A1 or CD36 or SLC27A3 or FABP2 or FABP1 or FABP7 or FABP5 or SLC27A4 or FABP6 or FABP4 or FABP12 or FABP9 Closed in the default model.

1530. MAR00325
   ATP [cytosol] + cis-cetoleic acid [cytosol] + H2O [cytosol] => ADP [cytosol] + cis-cetoleic acid [extracellular] + H+ [cytosol] + Pi [cytosol]
   Genes: ABCA1

1531. MAR00318
   cis-erucic acid [extracellular] => cis-erucic acid [cytosol]
   Genes: SLC27A6 or FABP3 or SLC27A1 or CD36 or SLC27A3 or FABP2 or FABP1 or FABP7 or FABP5 or SLC27A4 or FABP6 or FABP4 or FABP12 or FABP9

1532. MAR00321
   ATP [cytosol] + cis-erucic acid [cytosol] + H2O [cytosol] => ADP [cytosol] + cis-erucic acid [extracellular] + H+ [cytosol] + Pi [cytosol]
   Genes: ABCA1 Closed in the default model.

1533. MAR00292
   cis-gondoic acid [extracellular] => cis-gondoic acid [cytosol]
   Genes: SLC27A6 or FABP3 or SLC27A1 or CD36 or SLC27A3 or FABP2 or FABP1 or FABP7 or FABP5 or SLC27A4 or FABP6 or FABP4 or FABP12 or FABP9

1534. MAR00295
   ATP [cytosol] + cis-gondoic acid [cytosol] + H2O [cytosol] => ADP [cytosol] + cis-gondoic acid [extracellular] + H+ [cytosol] + Pi [cytosol]
   Genes: ABCA1 Closed in the default model.

1535. Transport of 11-Cis-Eicosenoate, Active (MAR11577)
   ATP [cytosol] + cis-gondoic acid [extracellular] + H2O [cytosol] => ADP [cytosol] + cis-gondoic acid [cytosol] + H+ [cytosol] + Pi [cytosol]
   Genes: SLC27A5 or SLC27A6 or SLC27A1 or SLC27A2 or SLC27A3 or SLC27A4
   Evidence: PMID 16868315, 17901542, 16357361, 17495600 Closed in the default model.

1536. MAR00258
   cis-vaccenic acid [extracellular] => cis-vaccenic acid [cytosol]
   Genes: SLC27A6 or FABP3 or SLC27A1 or CD36 or SLC27A3 or FABP2 or FABP1 or FABP7 or FABP5 or SLC27A4 or FABP6 or FABP4 or FABP12 or FABP9 Closed in the default model.

1537. MAR00261
   ATP [cytosol] + cis-vaccenic acid [cytosol] + H2O [cytosol] => ADP [cytosol] + cis-vaccenic acid [extracellular] + H+ [cytosol] + Pi [cytosol]
   Genes: ABCA1

1538. MAR00376
   DHA [extracellular] => DHA [cytosol]
   Genes: SLC27A6 or FABP3 or SLC27A1 or CD36 or SLC27A3 or FABP2 or FABP1 or FABP7 or FABP5 or SLC27A4 or FABP6 or FABP4 or FABP12 or FABP9 Closed in the default model.

1539. MAR00379
   ATP [cytosol] + DHA [cytosol] + H2O [cytosol] => ADP [cytosol] + DHA [extracellular] + H+ [cytosol] + Pi [cytosol]
   Genes: ABCA1

1540. MAR08945, EC 6.2.1.-
   DHA [extracellular] + Na+ [extracellular] => DHA [cytosol] + Na+ [cytosol]
   Genes: SLC27A6 or SLC27A1 or SLC27A3 or SLC27A4 Closed in the default model.

1541. MAR00364
   DPA [extracellular] => DPA [cytosol]
   Genes: SLC27A6 or FABP3 or SLC27A1 or CD36 or SLC27A3 or FABP2 or FABP1 or FABP7 or FABP5 or SLC27A4 or FABP6 or FABP4 or FABP12 or FABP9

1542. MAR00367
   ATP [cytosol] + DPA [cytosol] + H2O [cytosol] => ADP [cytosol] + DPA [extracellular] + H+ [cytosol] + Pi [cytosol]
   Genes: ABCA1 Closed in the default model.

1543. MAR00282
   eicosanoate [extracellular] => eicosanoate [cytosol]
   Genes: SLC27A6 or FABP3 or SLC27A1 or CD36 or SLC27A3 or FABP2 or FABP1 or FABP7 or FABP5 or SLC27A4 or FABP6 or FABP4 or FABP12 or FABP9 Closed in the default model.

1544. MAR00287
   ATP [cytosol] + eicosanoate [cytosol] + H2O [cytosol] => ADP [cytosol] + eicosanoate [extracellular] + H+ [cytosol] + Pi [cytosol]
   Genes: ABCA1

1545. MAR08942, EC 6.2.1.-
   eicosanoate [extracellular] + Na+ [extracellular] => eicosanoate [cytosol] + Na+ [cytosol]
   Genes: SLC27A6 or SLC27A1 or SLC27A3 or SLC27A4 Closed in the default model.

1546. Uptake of Arachidate (MAR07807)
   ATP [cytosol] + CoA [cytosol] + eicosanoate [extracellular] => AMP [cytosol] + eicosanoyl-CoA [cytosol] + PPi [cytosol]
   Evidence: PMID 10518211, 20086080, 12856180, 26635907 Closed in the default model.

1547. Fatty Acid Intracellular Transport (MAR00075)
   eicosanoyl-CoA [cytosol] <=> eicosanoyl-CoA [peroxisome]

1548. MAR00266
   elaidate [extracellular] => elaidate [cytosol]
   Genes: SLC27A6 or FABP3 or SLC27A1 or CD36 or SLC27A3 or FABP2 or FABP1 or FABP7 or FABP5 or SLC27A4 or FABP6 or FABP4 or FABP12 or FABP9
   Evidence: PMID 12856180, 12883891, 11023036, 1554704, 18021224, 4553030, 793184, 8725559, 8781017, 12739169 Closed in the default model.

1549. MAR00269
   ATP [cytosol] + elaidate [cytosol] + H2O [cytosol] => ADP [cytosol] + elaidate [extracellular] + H+ [cytosol] + Pi [cytosol]
   Genes: ABCA1
   Evidence: PMID 16858612

1550. MAR00360
   EPA [extracellular] => EPA [cytosol]
   Genes: SLC27A6 or FABP3 or SLC27A1 or CD36 or SLC27A3 or FABP2 or FABP1 or FABP7 or FABP5 or SLC27A4 or FABP6 or FABP4 or FABP12 or FABP9 Closed in the default model.

1551. MAR00363
   ATP [cytosol] + EPA [cytosol] + H2O [cytosol] => ADP [cytosol] + EPA [extracellular] + H+ [cytosol] + Pi [cytosol]
   Genes: ABCA1

1552. MAR02575
   EPA [cytosol] <=> EPA [peroxisome]

1553. MAR02564
   EPA [cytosol] <=> EPA [nucleus]

1554. MAR02585, EC 1.14.99.1
   EPA + H+ + NADPH + O2 => (18R)-HEPE + H2O + NADP+  (cytosol)
   Genes: PTGS2 or PTGS1

1555. Transport (ATP-Dependent) into Extracellular Space (MAR11792), EC 3.6.3.44
   (18R)-HEPE [cytosol] + ATP [cytosol] + H2O [cytosol] => ADP [cytosol] + H+ [cytosol] + Pi [cytosol] + (18R)-HEPE [extracellular]
   Genes: ABCC1 or ABCC4
   Evidence: PMID 18353444, 23945567

1556. MAR02569
   EPA [cytosol] <=> EPA [endoplasmic reticulum]

1557. MAR00308
   henicosanoic acid [extracellular] => henicosanoic acid [cytosol]
   Genes: SLC27A6 or FABP3 or SLC27A1 or CD36 or SLC27A3 or FABP2 or FABP1 or FABP7 or FABP5 or SLC27A4 or FABP6 or FABP4 or FABP12 or FABP9

1558. MAR00311
   ATP [cytosol] + H2O [cytosol] + henicosanoic acid [cytosol] => ADP [cytosol] + H+ [cytosol] + henicosanoic acid [extracellular] + Pi [cytosol]
   Genes: ABCA1 Closed in the default model.

1559. MAR00187
   lauric acid [extracellular] => lauric acid [cytosol]
   Genes: SLC27A6 or FABP3 or SLC27A1 or CD36 or SLC27A3 or FABP2 or FABP1 or FABP7 or FABP5 or SLC27A4 or FABP6 or FABP4 or FABP12 or FABP9
   Evidence: PMID 12856180, 12883891, 11023036, 1554704, 18021224, 4553030, 793184, 8725559, 8781017, 12739169 Closed in the default model.

1560. MAR00190
   ATP [cytosol] + H2O [cytosol] + lauric acid [cytosol] => ADP [cytosol] + H+ [cytosol] + lauric acid [extracellular] + Pi [cytosol]
   Genes: CA12 or CA2 or CA9 or CA14 or CA6 or CA1 or NAE1 or CA3 or ABCA1 or AP1G1 or CA4 or CA7 or CA5B or CA5A or CA8 or CA13
   Evidence: PMID 16858612

1561. MAR00330
   lignocerate [extracellular] => lignocerate [cytosol]
   Genes: SLC27A6 or FABP3 or SLC27A1 or CD36 or SLC27A3 or FABP2 or FABP1 or FABP7 or FABP5 or SLC27A4 or FABP6 or FABP4 or FABP12 or FABP9
   Evidence: PMID 12856180, 12883891, 11023036, 1554704, 18021224, 4553030, 793184, 8725559, 8781017, 12739169 Closed in the default model.

1562. MAR00335
   ATP [cytosol] + H2O [cytosol] + lignocerate [cytosol] => ADP [cytosol] + H+ [cytosol] + lignocerate [extracellular] + Pi [cytosol]
   Genes: ABCA1
   Evidence: PMID 16858612 Closed in the default model.

1563. MAR08946, EC 6.2.1.-
   lignocerate [extracellular] + Na+ [extracellular] => lignocerate [cytosol] + Na+ [cytosol]
   Genes: SLC27A6 or SLC27A1 or SLC27A3 or SLC27A4 Closed in the default model.

1564. Lignocerate Transport by FATP (MAR09894)
   ATP [cytosol] + CoA [cytosol] + lignocerate [extracellular] => AMP [cytosol] + PPi [cytosol] + tetracosanoyl-CoA [cytosol]
   Genes: SLC27A1 or SLC27A2

1565. MAR03019
   tetracosanoyl-CoA [cytosol] <=> tetracosanoyl-CoA [peroxisome]
   Genes: ABCD1

1566. Transport of Lignocericyl Coenzyme A from Cytosol to Peroxisome. (MAR06596)
   ATP [cytosol] + H2O [cytosol] + tetracosanoyl-CoA [cytosol] => ADP [cytosol] + H+ [cytosol] + Pi [cytosol] + tetracosanoyl-CoA [peroxisome]
   Genes: ABCD1 and ABCD2
   Evidence: PMID 17039367, 11248239, 18854420 Closed in the default model.

1567. MAR00396
   linoleate [extracellular] => linoleate [cytosol]
   Genes: SLC27A6 or FABP3 or SLC27A1 or CD36 or SLC27A3 or FABP2 or FABP1 or FABP7 or FABP5 or SLC27A4 or FABP6 or FABP4 or FABP12 or FABP9
   Evidence: PMID 12883891, 12856180, 11023036, 1554704, 18021224, 4553030, 793184, 8725559, 8781017, 12739169 Closed in the default model.

1568. MAR00399
   ATP [cytosol] + H2O [cytosol] + linoleate [cytosol] => ADP [cytosol] + H+ [cytosol] + linoleate [extracellular] + Pi [cytosol]
   Genes: ABCA1
   Evidence: PMID 16858612

1569. Uptake of Linoleic Acid (MAR07152)
   ATP [cytosol] + CoA [cytosol] + linoleate [extracellular] => AMP [cytosol] + linoleoyl-CoA [cytosol] + PPi [cytosol]
   Genes: SLC27A4
   Evidence: PMID 10518211, 20086080, 12856180, 26635907 Closed in the default model.

1570. MAR03013
   ATP [cytosol] + H2O [cytosol] + linoleoyl-CoA [cytosol] => ADP [cytosol] + H+ [cytosol] + linoleoyl-CoA [peroxisome] + Pi [cytosol]
   Genes: IDH3G or PDZD4 or ABCD1 or SLC6A8 or PNCK or DUSP9 or SSR4 or SRPK3 or BCAP31 or PLXNB3 or L1CAM
   Evidence: PMID 18619829

1571. Transport Reaction (MAR02331), EC 2.3.1.15
   linoleoyl-CoA [cytosol] <=> linoleoyl-CoA [endoplasmic reticulum]
   Evidence: PMID 17466261

1572. MAR00236
   margaric acid [extracellular] => margaric acid [cytosol]
   Genes: SLC27A6 or FABP3 or SLC27A1 or CD36 or SLC27A3 or FABP2 or FABP1 or FABP7 or FABP5 or SLC27A4 or FABP6 or FABP4 or FABP12 or FABP9

1573. MAR00239
   ATP [cytosol] + H2O [cytosol] + margaric acid [cytosol] => ADP [cytosol] + H+ [cytosol] + margaric acid [extracellular] + Pi [cytosol]
   Genes: ABCA1 Closed in the default model.

1574. MAR00304
   mead acid [extracellular] => mead acid [cytosol]
   Genes: SLC27A6 or FABP3 or SLC27A1 or CD36 or SLC27A3 or FABP2 or FABP1 or FABP7 or FABP5 or SLC27A4 or FABP6 or FABP4 or FABP12 or FABP9 Closed in the default model.

1575. MAR00307
   ATP [cytosol] + H2O [cytosol] + mead acid [cytosol] => ADP [cytosol] + H+ [cytosol] + mead acid [extracellular] + Pi [cytosol]
   Genes: ABCA1

1576. MAR00195
   myristic acid [extracellular] => myristic acid [cytosol]
   Genes: SLC27A6 or FABP3 or SLC27A1 or CD36 or SLC27A3 or FABP2 or FABP1 or FABP7 or FABP5 or SLC27A4 or FABP6 or FABP4 or FABP12 or FABP9
   Evidence: PMID 12856180, 12883891, 11023036, 1554704, 18021224, 4553030, 793184, 8725559, 8781017, 12739169 Closed in the default model.

1577. MAR00198
   ATP [cytosol] + H2O [cytosol] + myristic acid [cytosol] => ADP [cytosol] + H+ [cytosol] + myristic acid [extracellular] + Pi [cytosol]
   Genes: ABCA1
   Evidence: PMID 16858612 Closed in the default model.

1578. Uptake of Hexadecanoate (MAR08996)
   ATP [cytosol] + CoA [cytosol] + myristic acid [extracellular] => AMP [cytosol] + myristoyl-CoA [cytosol] + PPi [cytosol]
   Evidence: PMID 10518211, 20086080, 12856180, 26635907

1579. MAR00017
   SMCFA-blood-pool => 0.125 butyrate + 0.125 decanoic acid + 0.125 heptylic acid + 0.125 hexanoic acid + 0.125 nonanoic acid + 0.125 octanoic acid + 0.125 undecylic acid + 0.125 valeric acid  (extracellular) Closed in the default model.

1580. MAR00179
   decanoic acid [extracellular] <=> decanoic acid [cytosol]
   Genes: SLC27A6 or FABP3 or SLC27A1 or CD36 or SLC27A3 or FABP2 or FABP1 or FABP7 or FABP5 or SLC27A4 or FABP6 or FABP4 or FABP12 or FABP9
   Evidence: PMID 12856180, 12883891, 11023036, 1554704, 18021224, 4553030, 793184, 8725559, 8781017, 12739169

1581. ATP-Binding Cassette (ABC) Tcdb:3.A.1.211.1 (MAR02386), EC 1.3.1.27
   ATP [cytosol] + decanoic acid [cytosol] + H2O [cytosol] => ADP [cytosol] + decanoic acid [extracellular] + H+ [cytosol] + Pi [cytosol]
   Genes: ABCA1
   Evidence: PMID 16858612 Closed in the default model.

1582. MAR00170
   heptylic acid [extracellular] => heptylic acid [cytosol]
   Genes: SLC27A6 or FABP3 or SLC27A1 or CD36 or SLC27A3 or FABP2 or FABP1 or FABP7 or FABP5 or SLC27A4 or FABP6 or FABP4 or FABP12 or FABP9 Closed in the default model.

1583. MAR00167
   hexanoic acid [extracellular] <=> hexanoic acid [cytosol]
   Genes: SLC27A6 or FABP3 or SLC27A1 or CD36 or SLC27A3 or FABP2 or FABP1 or FABP7 or FABP5 or SLC27A4 or FABP6 or FABP4 or FABP12 or FABP9

1584. MAR00176
   nonanoic acid [extracellular] => nonanoic acid [cytosol]
   Genes: SLC27A6 or FABP3 or SLC27A1 or CD36 or SLC27A3 or FABP2 or FABP1 or FABP7 or FABP5 or SLC27A4 or FABP6 or FABP4 or FABP12 or FABP9 Closed in the default model.

1585. MAR00173
   octanoic acid [extracellular] <=> octanoic acid [cytosol]
   Genes: SLC27A6 or FABP3 or SLC27A1 or CD36 or SLC27A3 or FABP2 or FABP1 or FABP7 or FABP5 or SLC27A4 or FABP6 or FABP4 or FABP12 or FABP9

1586. MAR00183
   undecylic acid [extracellular] => undecylic acid [cytosol]
   Genes: SLC27A6 or FABP3 or SLC27A1 or CD36 or SLC27A3 or FABP2 or FABP1 or FABP7 or FABP5 or SLC27A4 or FABP6 or FABP4 or FABP12 or FABP9 Closed in the default model.

1587. MAR00164
   valeric acid [extracellular] <=> valeric acid [cytosol]
   Genes: SLC27A6 or FABP3 or SLC27A1 or CD36 or SLC27A3 or FABP2 or FABP1 or FABP7 or FABP5 or SLC27A4 or FABP6 or FABP4 or FABP12 or FABP9

1588. MAR00440
   phytanic acid [extracellular] => phytanic acid [cytosol]

1589. MAR03478
   phytanic acid [cytosol] => phytanic acid [peroxisome] Closed in the default model.

1590. MAR00470
   ATP [cytosol] + bile-PC pool [cytosol] + H2O [cytosol] => ADP [cytosol] + bile-PC pool [extracellular] + H+ [cytosol] + Pi [cytosol]
   Genes: ABCB4
   Evidence: PMID 12663868, 16622704, 17404808 Closed in the default model.

1591. MAR00770
   glucosylceramide pool [cytosol] <=> glucosylceramide pool [extracellular]
   Genes: GLTP

1592. Endocytosis of Glucosylceramide (MAR12055)
   ATP [Golgi apparatus] + glucosylceramide pool [extracellular] + H2O [Golgi apparatus] => ADP [Golgi apparatus] + glucosylceramide pool [Golgi apparatus] + H+ [Golgi apparatus] + Pi [Golgi apparatus] Closed in the default model.

1593. MAR08146
   glucosylceramide pool [cytosol] <=> glucosylceramide pool [Golgi apparatus]
   Genes: CERT1

1594. Vesicle Transport of Glucosylceramide from Golgi to Extracellular (MAR12054)
   glucosylceramide pool [Golgi apparatus] => glucosylceramide pool [extracellular]

1595. Endocytosis of Glucosylceramide (MAR12056)
   ATP [lysosome] + glucosylceramide pool [extracellular] + H2O [lysosome] => ADP [lysosome] + glucosylceramide pool [lysosome] + H+ [lysosome] + Pi [lysosome] Closed in the default model.

1596. MAR00769
   glucosylceramide pool [cytosol] <=> glucosylceramide pool [lysosome]

1597. MAR00782
   sphingosine-1-phosphate [cytosol] <=> sphingosine-1-phosphate [extracellular]

1598. MAR03858
   D-lactate [extracellular] + H+ [extracellular] => D-lactate [cytosol] + H+ [cytosol]
   Genes: SLC16A8 or SLC16A6 or SLC16A7 or SLC16A3 or SLC16A1 or SLC16A4 or SLC16A5

1599. MAR08513
   D-lactate [cytosol] + H+ [cytosol] => D-lactate [mitochondria] + H+ [mitochondria]
   Genes: SLC16A1 Closed in the default model.

1600. MAR03959
   O2- [cytosol] <=> O2- [extracellular]

1601. MAR03964
   ATP + H2O => ADP + H+ + Pi  (cytosol) Closed in the default model.

1602. MAR04062
   pyridoxal [cytosol] <=> pyridoxal [extracellular]
   Evidence: PMID 14977409, 4469603

1603. MAR04063
   pyridoxal-phosphate [cytosol] <=> pyridoxal-phosphate [extracellular]
   Evidence: PMID 14977409

1604. MAR04249
   xanthurenate [cytosol] <=> xanthurenate [extracellular]
   Evidence: PMID 18124509, 6027578

1605. MAR04432
   methylimidazoleacetic acid [cytosol] <=> methylimidazoleacetic acid [extracellular]

1606. MAR04847
   adenine [cytosol] => adenine [extracellular]
   Genes: SLC29A2
   Evidence: PMID 12838422, 168203, 3728675, 8438778, 12006583, 14747464, 16595656, 17187757, 17279066, 6778226, 7479738, 7419607, 1260500 Closed in the default model.

1607. MAR04848
   hypoxanthine [cytosol] <=> hypoxanthine [extracellular]
   Genes: SLC29A2
   Evidence: PMID 12838422, 168203, 3728675, 8438778, 12006583, 14747464, 16595656, 17187757, 17279066, 6778226, 7479738, 7419607, 1260500

1608. MAR04873
   NH3 [cytosol] <=> NH3 [extracellular]
   Genes: RHAG
   Evidence: PMID 3888072